Pyruvate metabolism in an organism or community that the file does not name
Subsystem of JX_bin_36_pep (JianfengLiu1/Biohydrogen_GEMs_iMeta), a genome-scale metabolic model of an organism or community that the file does not name. It holds 12 reactions and 13 genes.
The model file names no subsystems; reactions are grouped by the subsystem or pathway that their identifiers have in BiGG, VMH, KEGG or MetaCyc, so a group may be only a fragment of its pathway.

- Acetate + ATP <-> Acetyl phosphate + ADP in the cytosol. Acetate kinase (EC 2.7.2.1, 2.7.2.15), encoded by JX_bin_36_GM001783.
- Acetyl-CoA + Phosphate <-> Acetyl phosphate + Coenzyme A in the cytosol. Phosphotransacetylase (EC 2.3.1.8), encoded by JX_bin_36_GM001784.
- Ethanol + Nicotinamide adenine dinucleotide <-> Acetaldehyde + H+ + Nicotinamide adenine dinucleotide - reduced in the cytosol. Alcohol dehydrogenase (ethanol) (EC 1.1.1.1, 1.1.1.71), encoded by JX_bin_36_GM000966.
- Acetaldehyde + Coenzyme A + Nicotinamide adenine dinucleotide <-> Acetyl-CoA + H+ + Nicotinamide adenine dinucleotide - reduced in the cytosol. Acetaldehyde dehydrogenase (acetylating) (EC 1.2.1.10), encoded by JX_bin_36_GM000350 or JX_bin_36_GM000966.
- Acetate + Succinyl-CoA <-> Acetyl-CoA + Succinate in the cytosol. Succinyl-CoA:acetate CoA transferase (EC 2.8.3.18), no gene assigned.
- ATP [cytosol] + H2O [cytosol] + Sodium [cytosol] -> ADP [cytosol] + H+ [cytosol] + Sodium [extracellular space] + Phosphate [cytosol]. Sodium transport out via ABC system (EC 3.6.3.15, 3.6.3.7), encoded by JX_bin_36_GM000908 or (JX_bin_36_GM000718 and JX_bin_36_GM000719).
- H+ + Oxaloacetate -> CO2 + Pyruvate in the cytosol. Oxaloacetate decarboxylase (EC 1.1.1.38, 1.1.1.40, 4.1.1.3), encoded by JX_bin_36_GM000544 or JX_bin_36_GM000751.
- D-Lactate + Nicotinamide adenine dinucleotide <-> H+ + Nicotinamide adenine dinucleotide - reduced + Pyruvate in the cytosol. D-lactate dehydrogenase (EC 1.1.1.28), encoded by JX_bin_36_GM000239.
- Coenzyme A + Pyruvate -> Acetyl-CoA + Formate in the cytosol. Pyruvate formate lyase (EC 2.3.1.54), encoded by JX_bin_36_GM001151 or JX_bin_36_GM001153 or (JX_bin_36_GM001151 and JX_bin_36_GM001153).
- H+ [cytosol] + 2 Sodium [cytosol] + Oxaloacetate [cytosol] -> CO2 [cytosol] + 2 Sodium [periplasm] + Pyruvate [cytosol]. Oxaloacetate decarboxylase sodium pump, encoded by JX_bin_36_GM000544.
- Reduced glutathione + H+ + Methylglyoxal -> S-lactoyl-glutathione in the cytosol. MLG, no gene assigned.
- H2O + S-lactoyl-glutathione -> Reduced glutathione + 2 H+ + D-Lactate in the cytosol. SLGH, encoded by JX_bin_36_GM001570.

Genes: JX_bin_36_GM000350, JX_bin_36_GM000966, JX_bin_36_GM001783, JX_bin_36_GM000239, JX_bin_36_GM000908, JX_bin_36_GM000718, JX_bin_36_GM000719, JX_bin_36_GM000544, JX_bin_36_GM000751, JX_bin_36_GM001151, JX_bin_36_GM001153, JX_bin_36_GM001784, JX_bin_36_GM001570